AGORA2 Acinetobacter baumannii TYTH 1: Aminosugar metabolism
Organism: Acinetobacter baumannii TYTH 1
7 reactions and 7 genes.

1. Glutamine-Fructose-6-Phosphate Transaminase, EC 2.6.1.16
   D-Fructose 6-phosphate + L-glutamine => D-Glucosamine 6-phosphate + L-glutamate  (cytosol)
   Genes: 1100841.3.141.peg

2. UDP-N-Acetylglucosamine Diphosphorylase, EC 2.7.7.23
   N-Acetyl-D-glucosamine 1-phosphate + proton + UTP => Diphosphate + UDP-N-acetyl-alpha-D-glucosamine(2-)  (cytosol)
   Genes: 1100841.3.140_5_4.peg

3. UDP-N-acetylglucosamine 2-epimerase, EC 5.1.3.14
   UDP-N-acetyl-alpha-D-glucosamine(2-) <=> UDP-N-acetyl-D-mannosamine  (cytosol)
   Genes: M3Q_RS15150

4. UDP-N-acetyl-D-glucosamine 2-epimerase (Hydrolysis), EC 3.2.1.183, 5.1.3.14, 5.1.3.7
   Water + UDP-N-acetyl-alpha-D-glucosamine(2-) <=> N-acetyl-D-mannosamine + proton + UDP  (cytosol)
   Genes: M3Q_RS15150

5. UDP-N-Acetylglucosamine 4-Epimerase, EC 5.1.3.7
   UDP-N-acetyl-alpha-D-glucosamine(2-) <=> UDP-N-acetyl-D-galactosamine(2-)  (cytosol)
   Genes: M3Q_RS01520 or M3Q_RS12425

6. UDP-N-acetylglucosamine acyltransferase, EC 2.3.1.129
   (R)-3-Hydroxytetradecanoyl-[acyl-carrier protein] + UDP-N-acetyl-alpha-D-glucosamine(2-) <=> acyl carrier protein + UDP-3-O-(3-hydroxytetradecanoyl)-N-acetylglucosamine  (cytosol)
   Genes: M3Q_RS12305

7. UDP-N-acetylglucosamine 1-carboxyvinyltransferase (EC 2.5.1.7)
   Phosphoenolpyruvate + UDP-N-acetyl-alpha-D-glucosamine(2-) <=> hydrogenphosphate + UDP-N-acetyl-3-O-(1-carboxyvinyl)-D-glucosamine  (cytosol)
   Genes: M3Q_RS04460

Genes: 1100841.3.141.peg, M3Q_RS15150, M3Q_RS01520, M3Q_RS12425, M3Q_RS12305, M3Q_RS04460, 1100841.3.140_5_4.peg